Citric Acid Cycle in Homo sapiens
Subsystem of CCRF_CEM_Zielinski_2017_core (PhysiCelldFBA/dfba_sbml_models), a genome-scale metabolic model of Homo sapiens. It holds 10 reactions and 18 genes.
The model file names no subsystems; reactions are grouped by the subsystem or pathway that their identifiers have in BiGG, VMH, KEGG or MetaCyc, so a group may be only a fragment of its pathway.

1. ATP-Citrate lyase (ACITL), EC 2.3.3.8, 4.1.3.6
   ATP + Citrate + CoA -> Acetyl-CoA + ADP + Oxaloacetate + Phosphate  (cytosol)
   Genes: ACLY or ACLY

2. malate dehydrogenase (MDH), EC 1.1.1.299, 1.1.1.37
   H+ + NADH + Oxaloacetate -> L-Malate + NAD+  (cytosol)
   Genes: MDH1B or MDH1

3. Succinate--CoA ligase (GDP-forming) (SUCOAS1m), EC 6.2.1.4
   CoA + GTP + Succinate <-> GDP + Phosphate + Succinyl-CoA  (mitochondrion)
   Genes: SUCLG2 and SUCLG1

4. Succinate dehydrogenase (SUCD1m), EC 1.3.5.1
   Ubiquinone-10 + Succinate -> Fumarate + Ubiquinol-10  (mitochondrion)
   Genes: SI or MGAM

5. fumarase, mitochondrial (FUMm), EC 4.2.1.2
   Fumarate + H2O <-> L-Malate  (mitochondrion)
   Genes: FH

6. malate dehydrogenase, mitochondrial (MDHm), EC 1.1.1.299, 1.1.1.37
   L-Malate + NAD+ <-> H+ + NADH + Oxaloacetate  (mitochondrion)
   Genes: MDH2

7. citrate synthase (CSm), EC 2.3.3.1, 2.3.3.16, 2.3.3.3
   Acetyl-CoA + H2O + Oxaloacetate -> Citrate + CoA + H+  (mitochondrion)
   Genes: CS or CS

8. Aconitate hydratase (ACONTm), EC 4.2.1.3
   Citrate <-> Isocitrate  (mitochondrion)
   Genes: ACO2

9. Isocitrate dehydrogenase (NAD+) (ICDHxm), EC 1.1.1.286, 1.1.1.41
   Isocitrate + NAD+ -> 2-Oxoglutarate + CO2 + NADH  (mitochondrion)
   Genes: (IDH3A and IDH3B and IDH3G) or (IDH3A and IDH3B and IDH3G) or (IDH3A and IDH3B and IDH3G) or (IDH3A and IDH3B and IDH3G) or (IDH3A and IDH3B and IDH3G) or (IDH3A and IDH3B and IDH3G)

10. 2-oxoglutarate dehydrogenase (AKGDm), EC 1.2.1.52, 1.2.4.2, 1.8.1.4
   2-Oxoglutarate + CoA + NAD+ -> CO2 + NADH + Succinyl-CoA  (mitochondrion)
   Genes: (DLD and PDHX and DLST and OGDH) or (DLD and PDHX and DLST and OGDH)